bin17.mdl (vicru93/Community-scale-metabolic-modelling-in-AD): genome-scale metabolic model of an organism or community that the file does not name
File bin17.mdl.xml in the GitHub repository vicru93/Community-scale-metabolic-modelling-in-AD.

The model has 954 reactions, 911 metabolites and 1035 genes. Metabolites by compartment: cytosol 813, extracellular space 98.
The model file names no subsystems; reactions are grouped by the subsystem or pathway that their identifiers have in BiGG, VMH, KEGG or MetaCyc, so a group may be only a fragment of its pathway.

Subsystems (reactions, genes):
- Exchange and demand reactions: 100, 0
- Reactions with no subsystem: 84, 245
- Glycerophospholipid metabolism: 67, 14
- Purine metabolism: 63, 62
- Pyrimidine metabolism: 55, 57
- Transport: 49, 127
- Fatty acid biosynthesis: 35, 19
- Glycine, serine and threonine metabolism: 25, 57
- Porphyrin and chlorophyll metabolism: 19, 9
- Cysteine and methionine metabolism: 18, 29
- Transport, Inner Membrane: 17, 57
- Phenylalanine, tyrosine and tryptophan biosynthesis: 16, 14
- Nicotinate and nicotinamide metabolism: 15, 12
- Histidine metabolism: 14, 7
- Glycolysis / Gluconeogenesis: 14, 39
- Alanine, aspartate and glutamate metabolism: 14, 36
- Arginine and proline metabolism: 13, 24
- Lysine biosynthesis: 13, 18
- Ubiquinone and other terpenoid-quinone biosynthesis: 12, 8
- Lipopolysaccharide biosynthesis: 12, 4
- Pantothenate and CoA biosynthesis: 11, 18
- One carbon pool by folate: 11, 19
- Pentose phosphate pathway: 11, 27
- Transport, extracellular: 10, 26
- Inorganic Ion Transport and Metabolism: 10, 27
- Terpenoid backbone biosynthesis: 9, 12
- Peptidoglycan biosynthesis: 8, 12
- Amino sugar and nucleotide sugar metabolism: 8, 15
- Valine, leucine and isoleucine degradation: 8, 9
- Thiamine metabolism: 7, 10
- Cell Envelope Biosynthesis: 7, 8
- Valine, leucine and isoleucine biosynthesis: 7, 4
- Cofactor and Prosthetic Group Biosynthesis: 7, 1
- Murein Recycling: 6, 16
- Fatty acid elongation: 6, 1
- Vitamin B6 metabolism: 6, 5
- biotin biosynthesis I: 6, 7
- Lysine degradation: 5, 7
- Galactose metabolism: 5, 4
- Nitrogen metabolism: 5, 4
- Starch and sucrose metabolism: 5, 8
- Transport, Outer Membrane Porin: 5, 2
- Glyoxylate and dicarboxylate metabolism: 4, 10
- Methane metabolism: 4, 6
- Tryptophan metabolism: 4, 4
- Oxidative Phosphorylation: 4, 5
- Propanoate metabolism: 4, 15
- Pyruvate metabolism: 4, 10
- Alternate Carbon Metabolism: 3, 4
- Citrate cycle (TCA cycle): 3, 16
- Folate biosynthesis: 3, 2
- Butanoate metabolism: 3, 8
- Transport, Nuclear: 3, 1
- Citric Acid Cycle: 3, 10
- D-Glutamine and D-glutamate metabolism: 3, 6
- Glutathione metabolism: 3, 6
- D-Alanine metabolism: 3, 8
- Transport, Vacuolar: 3, 3
- superpathway of chorismate metabolism: 3, 0
- Benzoate degradation: 2, 4
- Amino Acid Metabolism: 2, 4
- Tyrosine metabolism: 2, 4
- Cysteine Metabolism: 2, 6
- Phenylalanine metabolism: 2, 10
- Riboflavin metabolism: 2, 1
- Carbon fixation in photosynthetic organisms: 2, 14
- Pentose and glucuronate interconversions: 2, 4
- Lipoic acid metabolism: 2, 2
- Murein Biosynthesis: 2, 10
- Biotin metabolism: 2, 2
- Fructose and mannose metabolism: 2, 4
- Fatty acid activation: 2, 2
- aerobic respiration I (cytochrome c): 2, 9
- Glycerolipid metabolism: 2, 7
- long-chain fatty acid activation: 2, 2
- Nucleotide Salvage Pathway: 2, 4
- Fatty Acid Metabolism: 2, 0
- S-adenosyl-L-methionine cycle I: 1, 1
- (aminomethyl)phosphonate degradation: 1, 2
- Taurine and hypotaurine metabolism: 1, 4
- Fatty Acid Degradation: 1, 1
- Selenoamino acid metabolism: 1, 2
- poly(ribitol phosphate) wall teichoic acid biosynthesis I (B. subtilis): 1, 2
- Cyanoamino acid metabolism: 1, 1
- L-lysine biosynthesis I: 1, 4
- Teichoic acid biosynthesis: 1, 2
- Streptomycin biosynthesis: 1, 2
- Peptidoglycan Metabolism: 1, 2
- Purine and Pyrimidine Biosynthesis: 1, 2
- superoxide radicals degradation: 1, 1
- Oxidoreduction of electron transfer metabolites: 1, 2
- rubber biosynthesis: 1, 2
- Synthesis and degradation of ketone bodies: 1, 2
- acetoin degradation: 1, 4
- ophiobolin F biosynthesis: 1, 2
- Sulfur metabolism: 1, 3
- enterobacterial common antigen biosynthesis: 1, 2
- Carotenoid biosynthesis: 1, 2
- Quinone Biosynthesis: 1, 2
- Selenocompound metabolism: 1, 1
- TCA cycle: 1, 2
- Carbon fixation pathways in prokaryotes: 1, 6
- Nucleotide Metabolism: 1, 2
- Transport, periplasmatic: 1, 2
- 9-decynoate biosynthesis: 1, 4
- sedoheptulose bisphosphate bypass: 1, 2
- thiazole biosynthesis II (aerobic bacteria): 1, 2
- pyruvate fermentation to acetate and lactate I: 1, 4
- Transport, Mitochondrial: 1, 4
- thiamine diphosphate biosynthesis I (E. coli): 1, 2
- ARG transport: 1, 2
- methylerythritol phosphate pathway I: 1, 2
- thioredoxin pathway: 1, 4
- thiazole biosynthesis I (facultative anaerobic bacteria): 1, 2
- glycogen degradation I: 1, 2
- thiazole component of thiamine diphosphate biosynthesis I: 1, 10
- aminopropanol phosphate biosynthesis II: 1, 0
- L-lysine degradation VII: 1, 0
- superpathway of (Kdo)2-lipid A biosynthesis: 1, 0
- Valine, leucine, and isoleucine metabolism: 1, 0

Biomass reaction GramNegativeBiomass: 0.0121667 DNA + 0.544167 Protein + 0.191167 mRNA + 0.00160004 CoA + 0.00160004 ACP + 0.00160004 NAD + 0.00160004 NADP + 0.00160004 K+ + 0.00160004 Mg + 0.00160004 fe3 + 0.00160004 Ca2+ + 0.00160004 Cl- + 0.00160004 Co2+ + 0.00160004 Cu2+ + 0.00160004 FAD + 0.00160004 Fe2+ + 0.00160004 Mn2+ + 0.00160004 Sulfate + 0.00160004 Zn2+ + 0.00160004 Pyridoxal phosphate + 0.00160004 Riboflavin + 0.00160004 S-Adenosyl-L-methionine + 0.00160004 10-Formyltetrahydrofolate + 0.00160004 Tetrahydrofolate + 0.00160004 5-Methyltetrahydrofolate + 0.00160004 GSH + 0.00160004 Heme + 0.00160004 Siroheme + 0.00160004 Spermidine + 0.00160004 Putrescine + 0.00160004 TPP + 0.00160004 Ubiquinone-8 + 0.00160004 2-Demethylmenaquinone 8 + 0.00160004 Menaquinone 8 + 0.00160004 Calomide + 0.0248035 Stearoylcardiolipin (B. subtilis) + 0.0248035 Phosphatidylglycerol dioctadecanoyl + 0.0248035 phosphatidylethanolamine dioctadecanoyl + 0.0320793 Lauroyl-KDO2-lipid IV(A) + 0.0320793 Bactoprenyl diphosphate + 0.0320793 Peptidoglycan polymer (n subunits) + 40 ATP + 40 H2O => 0.00160004 apo-ACP + 39.9984 Phosphate + 0.00160004 Dimethylbenzimidazole + 0.00160004 Cobinamide + 0.0320793 Peptidoglycan polymer (n-1 subunits) + 40 ADP + 40 H+ + Biomass